Gut microbiome atlas model msp_0211: Terpenoid backbone biosynthesis
Organism: Mediterranea massiliensis (metagenomic species pangenome msp_0211)
16 reactions.
The model file names no subsystems; reactions are grouped by the subsystem or pathway that their identifiers have in BiGG, VMH, KEGG or MetaCyc, so a group may be only a fragment of its pathway.

- 2 NAD + CoA + Mevalonic acid <=> 2 NADH + 2 H+ + HMG-CoA in the cytosol. (R)-Mevalonate:NAD+ oxidoreductase (CoA-acetylating) (EC 1.1.1.88), no gene assigned.
- ATP + 5-phosphomevalonate <=> ADP + 5-diphosphomevalonate in the cytosol. ATP:(R)-5-phosphomevalonate phosphotransferase (EC 2.7.4.2), no gene assigned.
- ATP + 5-diphosphomevalonate => ADP + Phosphate + CO2 + Isopentenyldiphosphate in the cytosol. ATP:(R)-5-diphosphomevalonate carboxy-lyase (dehydrating) (EC 4.1.1.33), no gene assigned.
- Isopentenyldiphosphate <=> DMAPP in the cytosol. Isopentenyl-diphosphate delta3-delta2-isomerase (EC 5.3.3.2), no gene assigned.
- Isopentenyldiphosphate + DMAPP => PPi + Geranyldiphosphate in the cytosol. Dimethylallyl-diphosphate:isopentenyl-diphosphate (EC 2.5.1.1, 2.5.1.10, 2.5.1.29), no gene assigned.
- Isopentenyldiphosphate + Geranyldiphosphate => PPi + Farnesyldiphosphate in the cytosol. Geranyl-diphosphate:isopentenyl-diphosphate geranyltrans-transferase (EC 2.5.1.1, 2.5.1.10, 2.5.1.29), no gene assigned.
- Isopentenyldiphosphate + Farnesyldiphosphate => PPi + Geranylgeranyl diphosphate in the cytosol. trans,trans-Farnesyl-diphosphate:isopentenyl-diphosphate (EC 2.5.1.29), no gene assigned.
- 7 Isopentenyldiphosphate + Farnesyldiphosphate => 7 PPi + all trans Decaprenyl diphosphate in the cytosol. decaprenyl synthase (EC 2.5.1.91), no gene assigned.
- 7 Isopentenyldiphosphate + trans,trans,cis-Geranylgeranyl diphosphate => 7 PPi + Bactoprenyl diphosphate in the cytosol. di-trans,poly-cis-Decaprenyl-diphosphate:isopentenyl-diphosphate (EC 2.5.1.31), no gene assigned.
- CTP + 2-C-methyl-D-erythritol4-phosphate <=> PPi + 4--cytidine5-diphospho-2-C-methyl-D-erythritol in the cytosol. CTP: 2-C-Methyl-D-erythritol 4-phosphate cytidylyltransferase (EC 2.7.7.60), no gene assigned.
- ATP + 4--cytidine5-diphospho-2-C-methyl-D-erythritol <=> ADP + 2-phospho-4--cytidine5-diphospho-2-C-methyl-D-erythritol in the cytosol. ATP: 4-(Cytidine 5'-diphospho)-2-C-methyl-D-erythritol (EC 2.7.1.148), no gene assigned.
- CMP + 2-C-methyl-D-erythritol2-4-cyclodiphosphate => 2-phospho-4--cytidine5-diphospho-2-C-methyl-D-erythritol in the cytosol. 2-Phospho-4-(cytidine 5'-diphospho)-2-C-methyl-D-erythritol (EC 4.6.1.12), no gene assigned.
- NADP + 2-C-methyl-D-erythritol4-phosphate <=> NADPH + H+ + 1-deoxy-D-xylulose5-phosphate in the cytosol. 1-Deoxy-D-xylulose-5-phosphate isomeroreductase (EC 1.1.1.267), no gene assigned.
- 2-C-methyl-D-erythritol2-4-cyclodiphosphate + 2 Reducedferredoxin <=> H2O + 1-Hydroxy-2-methyl-2-butenyl 4-diphosphate + 2 Oxidizedferredoxin in the cytosol. (E)-4-hydroxy-3-methylbut-2-en-1-yl-diphosphate:oxidized ferredoxinoxidoreductase (hydrating) (EC 1.17.7.1), no gene assigned.
- NADPH + H+ + 1-Hydroxy-2-methyl-2-butenyl 4-diphosphate => H2O + NADP + Isopentenyldiphosphate in the cytosol. isopentenyl-diphosphate:NAD(P)+ oxidoreductase (EC 1.17.1.2), no gene assigned.
- NADH + H+ + 1-Hydroxy-2-methyl-2-butenyl 4-diphosphate => H2O + NAD + DMAPP in the cytosol. 1-hydroxy-2-methyl-2-(E)-butenyl 4-diphosphate reductase (dmpp) (EC 1.17.1.2), no gene assigned.